Path2Models BMID000000140672: D-Glutamine and D-glutamate metabolism
Organism: Truepera radiovictrix (strain DSM 17093 / CIP 108686 / LMG 22925 / RQ-24)
6 reactions and 14 genes.
The model assigns no subsystems; reactions are grouped by the KEGG pathway of their KEGG reaction, so a group may be only a fragment of its pathway. Arrows are two-way because the pipeline did not curate directions.

1. UDP-N-acetylmuramoyl-L-alanine:D-glutamate ligase(ADP-forming), EC 6.3.2.9
   H(+) + ADP + phosphate + UDP-N-acetylmuramoyl-L-alanyl-D-glutamate(4-) <-> UDP-N-acetylmuramoyl-L-alaninate(3-) + ATP + D-glutamate  (intracellular)
   Genes: Trad_1604 or MetaCyc_GH4M_1629_MONOMER

2. glutamate racemase, EC 5.1.1.3
   L-glutamate <-> D-glutamate  (intracellular)
   Genes: Trad_0481 or MetaCyc_GH4M_495_MONOMER

3. UDP-N-acetylmuramate:L-alanine ligase (ADP-forming), EC 6.3.2.8
   H(+) + UDP-N-acetylmuramoyl-L-alaninate(3-) + ADP + phosphate <-> ATP + L-alanine zwitterion + UDP-N-acetyl-alpha-D-muramate  (intracellular)
   Genes: Trad_1607 or MetaCyc_GH4M_1632_MONOMER

4. L-Glutamine amidohydrolase, EC 1.4.1.13, 1.4.7.1, 3.5.1.2, 3.5.1.38, 4.3.3.6, 6.3.5.4, 6.3.5.5
   H2O + L-glutamine zwitterion <-> NH4(+) + L-glutamate  (intracellular)
   Genes: Trad_0970 or MetaCyc_GH4M_499_MONOMER or MetaCyc_GH4M_217_MONOMER or MetaCyc_GH4M_1288_MONOMER

5. L-glutamate:NAD+ oxidoreductase (deaminating), EC 1.4.1.2, 1.4.1.3, 1.4.1.4
   H2O + NAD(+) + L-glutamate <-> H(+) + NADH(2-) + NH4(+) + 2-oxoglutarate  (intracellular)
   Genes: Trad_0386 or Trad_0918 or Trad_2971 or MetaCyc_GH4M_397_MONOMER

6. L-Glutamate:NADP+ oxidoreductase (deaminating), EC 1.4.1.13, 1.4.1.2, 1.4.1.3, 1.4.1.4
   H2O + NADP(+) + L-glutamate <-> H(+) + NH4(+) + 2-oxoglutarate + NADPH  (intracellular)
   Genes: Trad_0386 or Trad_0918 or Trad_2971